One subsystem of SRR9222331.asm1 (Gibbons-Lab/2021_microbiome_course_data), a genome-scale metabolic model of an organism or community that the file does not name: 6 reactions and 6 genes.
The model file names no subsystems; reactions are grouped by the subsystem or pathway that their identifiers have in BiGG, VMH, KEGG or MetaCyc, so a group may be only a fragment of its pathway.

- Choline + Nicotinamide adenine dinucleotide phosphate -> Betaine aldehyde + H+ + Nicotinamide adenine dinucleotide phosphate - reduced in the cytosol. CHOLD3, encoded by k79_110_32 or k79_121_54.
- Betaine aldehyde + H2O + Nicotinamide adenine dinucleotide -> Glycine betaine + 2 H+ + Nicotinamide adenine dinucleotide - reduced in the cytosol. Betaine-aldehyde dehydrogenase (EC 1.2.1.8), encoded by k79_96_12.
- L-Serine -> 2-aminoprop-2-enoate + H2O + H+ in the cytosol. SERDA, encoded by k79_1_29.
- 2-aminoprop-2-enoate + H2O + H+ -> Ammonium + Pyruvate in the cytosol. APDH, no gene assigned.
- L-Serine <-> D-Serine in the cytosol. Serine racemase (EC 5.1.1.10, 5.1.1.18), encoded by k79_44_17.
- L-Serine -> H+ + Ammonia + Pyruvate in the cytosol. L-serine ammonia-lyase (EC 4.3.1.15, 4.3.1.17, 4.3.1.19), encoded by k79_132_15.

Genes: k79_96_12, k79_110_32, k79_121_54, k79_1_29, k79_44_17, k79_132_15

Subsystem: Glycine, serine and threonine metabolism